Cardiolipin Biosynthesis CL(18:1(8Z)/20:4(5Z,8Z,11Z,14Z)/20:4(5Z,8Z,11Z,14Z)/20:4(5Z,8Z,11Z,14Z)) (SMP0213842)

Organism: Homo sapiens
Category: Metabolite Pathway / Metabolic

Summary:
Cardiolipin (CL) is an important component of the inner mitochondrial membrane where it constitutes about 20% of the total lipid composition. It is essential for the optimal function of numerous enzymes that are involved in mitochondrial energy metabolism (Wikipedia). Cardiolipin biosynthesis occurs mainly in the mitochondria, but there also exists an alternative synthesis route for CDP-diacylglycerol that takes place in the endoplasmic reticulum. This second route may supplement this pathway. All membrane-localized enzymes are coloured dark green in the image. First, dihydroxyacetone phosphate (or glycerone phosphate) from glycolysis is used by the cytosolic enzyme glycerol-3-phosphate dehydrogenase [NAD(+)] to synthesize sn-glycerol 3-phosphate. Second, the mitochondrial outer membrane enzyme glycerol-3-phosphate acyltransferase esterifies an acyl-group to the sn-1 position of sn-glycerol 3-phosphate to form 1-acyl-sn-glycerol 3-phosphate (lysophosphatidic acid or LPA). Third, the enzyme 1-acyl-sn-glycerol-3-phosphate acyltransferase converts LPA into phosphatidic acid (PA or 1,2-diacyl-sn-glycerol 3-phosphate) by esterifying an acyl-group to the sn-2 position of the glycerol backbone. PA is then transferred to the inner mitochondrial membrane to continue cardiolipin synthesis. Fourth, magnesium-dependent phosphatidate cytidylyltransferase catalyzes the conversion of PA into CDP-diacylglycerol. Fifth, CDP-diacylglycerol--glycerol-3-phosphate 3-phosphatidyltransferase synthesizes phosphatidylglycerophosphate (PGP). Sixth, phosphatidylglycerophosphatase and protein-tyrosine phosphatase dephosphorylates PGP to form phosphatidylglycerol (PG). Last, cardiolipin synthase catalyzes the synthesis of cardiolipin by transferring a phosphatidyl group from a second CDP-diacylglycerol to PG. It requires a divalent metal cation cofactor.

Proteins:
Glycerol-3-phosphate dehydrogenase [NAD(+)], cytoplasmic (GPD1, P21695); 1-Acyl-sn-glycerol-3-phosphate acyltransferase epsilon (AGPAT5, Q9NUQ2); Phosphatidate cytidylyltransferase 2 (CDS2, O95674); CDP-diacylglycerol--glycerol-3-phosphate 3-phosphatidyltransferase, mitochondrial (PGS1, Q32NB8); Phosphatidylglycerophosphatase and protein-tyrosine phosphatase 1 (PTPMT1, Q8WUK0); Cardiolipin synthase (CRLS1, Q9UJA2); Glycerol-3-phosphate acyltransferase

Genes in the diagram:
GPAM

Metabolites:
Arachidonyl-CoA; CDP-DG(20:4(5Z,8Z,11Z,14Z)/20:4(5Z,8Z,11Z,14Z)); Coenzyme A; Cytidine monophosphate; Cytidine triphosphate; Dihydroxyacetone phosphate; Glycerol 3-phosphate; Hydrogen Ion; NAD; NADH; PG(16:0/16:0); Phosphate; Pyrophosphate; Water

Reactions among these elements:
1. Dihydroxyacetone phosphate + NADH => Glycerol 3-phosphate + NAD; catalyst: Glycerol-3-phosphate dehydrogenase [NAD(+)], cytoplasmic (GPD1)

References:
PMID 16678169, PMID 21173190, PMID 22409430, PMID 18238778, PMID 16460752, PMID 24549054, PMID 7772607, PMID 14702039, PMID 17974005